Lysine metabolism in Saccharomyces cerevisiae S288C
Subsystem of The Consensus Genome-Scale Metabolic Model of Yeast (hongzhonglu/digital_cell_course), a genome-scale metabolic model of Saccharomyces cerevisiae S288C. It holds 8 reactions and 13 genes.

reaction | equation | compartment | EC | gene rule | PMID
2-aminoadipate transaminase | 2-oxoadipic acid + L-glutamate <-> 2-oxoglutarate + L-2-aminoadipate | cytoplasm | 2.6.1.39, 2.6.1.57, 2.6.1.7 | YER152C or ARO8 or BNA3 | 10714900, 19342587
L-aminoadipate-semialdehyde dehydrogenase (NADPH) | ATP + H+ + L-2-aminoadipate + NADPH -> AMP + diphosphate + L-allysine + NADP(+) | cytoplasm | 1.2.1.31, 1.2.1.95, 2.7.8.7 | LYS2 and LYS5 | 3928261
saccharopine dehydrogenase (NADP, L-glutamate forming) | H+ + L-allysine + L-glutamate + NADPH -> H2O + L-saccharopine + NADP(+) | cytoplasm | 1.5.1.10 | LYS9 | 3123231
saccharopine dehydrogenase (NAD, L-lysine forming) | H2O + L-saccharopine + NAD -> 2-oxoglutarate + H+ + L-lysine + NADH | cytoplasm | 1.5.1.7 | LYS1 | 3928261
2-methylcitrate dehydratase | homocitrate <-> but-1-ene-1,2,4-tricarboxylic acid + H2O | mitochondrion | 4.2.1.36 | LYS4 | 5908136
homoacontinate hydratase | but-1-ene-1,2,4-tricarboxylic acid + H2O <-> homoisocitrate | mitochondrion | 4.2.1.36 | ACO2 or LYS4 | 2507177
homoisocitrate dehydrogenase | homoisocitrate + NAD -> 2-oxoadipic acid + CO2 + NADH | mitochondrion | 1.1.1.87 | LYS12 | 10714900
S-Adenosyl-L-methionine:histone-L-lysine N6-methyltransferase | S-adenosyl-L-methionine + L-lysine-[histone] <-> H+ + S-adenosyl-L-homocysteine + N6-methyl-L-lysine-[histone] | nucleus | 2.1.1.43 | SET1 or DOT1 or SET2 | -